A KEGG organism pathway
Organism: Corynebacterium pyruviciproducens (Prokaryotes > Bacteria > Actinomycetota > Corynebacterium) (part 2 of 2)
Derived from the reference map by orthology, which does not show that the pathway is active here.

## Further reactions
- L-Arogenate <=> L-Phenylalanine. L-Arogenate <=> L-Phenylalanine + H2O + CO2 (R00691, EC 4.2.1.51). Catalysed by prephenate dehydratase: pheA.
- trans,trans-Farnesyl diphosphate <=> di-trans,poly-cis-Undecaprenyl diphosphate. trans,trans-Farnesyl diphosphate + 8 Isopentenyl diphosphate <=> di-trans,poly-cis-Undecaprenyl diphosphate + 8 Diphosphate (R06447, EC 2.5.1.31). Catalysed by undecaprenyl diphosphate synthase: CYJ47_03535.
- Acetyl-CoA <=> Malonyl-CoA. ATP + Acetyl-CoA + HCO3- <=> ADP + Orthophosphate + Malonyl-CoA (R00742, EC 6.4.1.2). Catalysed by acetyl-CoA/propionyl-CoA/long-chain acyl-CoA carboxylase, biotin carboxylase, biotin carboxyl carrier protein: CYJ47_09420.
- cis-beta-D-Glucosyl-2-hydroxycinnamate <=> cis-2-Hydroxycinnamate. cis-beta-D-Glucosyl-2-hydroxycinnamate + H2O <=> cis-2-Hydroxycinnamate + D-Glucose (R04998, EC 3.2.1.21). Catalysed by beta-glucosidase: CYJ47_00205, CYJ47_10860.
- Malonyl-CoA <=> Dodecanoyl-[acyl-carrier protein]. Malonyl-CoA + Acetyl-CoA <=> Dodecanoyl-[acyl-carrier protein] (R11671). Catalysed by 3-oxoacyl-[acyl-carrier protein] reductase: fabG (CYJ47_13070).
- Phosphoenolpyruvate + Glycerone <=> Pyruvate + Glycerone phosphate (R01012, EC 2.7.1.121). Catalysed by phosphoenolpyruvate---glycerone phosphotransferase subunit DhaK: CYJ47_12210.
- Pyruvate <=> Phosphoenolpyruvate. ATP + Pyruvate <=> ADP + Phosphoenolpyruvate (R00200, EC 2.7.1.40). Catalysed by pyruvate kinase: CYJ47_00070, pyk (CYJ47_04465).
- Pyruvate <=> Acetyl-CoA. Pyruvate + CoA + NAD+ <=> Acetyl-CoA + CO2 + NADH + H+ (R00209, EC 1.2.1.104). Catalysed by pyruvate dehydrogenase E1 component: aceE (CYJ47_03650); dihydrolipoyl dehydrogenase: lpdA; pyruvate dehydrogenase E2 component (dihydrolipoyllysine-residue acetyltransferase): sucB (CYJ47_03940).
- Oxaloacetate <=> Phosphoenolpyruvate. GTP + Oxaloacetate <=> GDP + Phosphoenolpyruvate + CO2 (R00431, EC 4.1.1.32). Catalysed by phosphoenolpyruvate carboxykinase (GTP): CYJ47_00370.
- Oxaloacetate <=> Phosphoenolpyruvate. ITP + Oxaloacetate <=> IDP + Phosphoenolpyruvate + CO2 (R00726, EC 4.1.1.32). Catalysed by phosphoenolpyruvate carboxykinase (GTP): CYJ47_00370.
- L-Tyrosine <=> 3-(4-Hydroxyphenyl)pyruvate. L-Tyrosine + 2-Oxoglutarate <=> 3-(4-Hydroxyphenyl)pyruvate + L-Glutamate (R00734, EC 2.6.1.9). Catalysed by histidinol-phosphate aminotransferase: CYJ47_03735, CYJ47_04400, CYJ47_11545.
- all-trans-Neurosporene <=> beta-Zeacarotene (R04801, EC 5.5.1.19). Catalysed by lycopene beta-cyclase: CYJ47_05885.
- Isopentenyl diphosphate + Geranyl diphosphate <=> 2-cis,6-trans-Farnesyl diphosphate. Geranyl diphosphate + Isopentenyl diphosphate <=> 2-cis,6-trans-Farnesyl diphosphate + Diphosphate (R08528, EC 2.5.1.68). Catalysed by short-chain Z-isoprenyl diphosphate synthase: CYJ47_08235.
- Dimethylallyl diphosphate <=> tRNA containing 6-isopentenyladenosine. Dimethylallyl diphosphate + tRNA adenine <=> Diphosphate + tRNA containing 6-isopentenyladenosine (R01122, EC 2.5.1.75). Catalysed by tRNA dimethylallyltransferase: miaA (CYJ47_05070).
- Dimethylallyl diphosphate <=> 1-Hydroxy-2-methyl-2-butenyl 4-diphosphate. Dimethylallyl diphosphate + 2 Oxidized ferredoxin + H2O <=> 1-Hydroxy-2-methyl-2-butenyl 4-diphosphate + 2 Reduced ferredoxin + 2 H+ (R08210, EC 1.17.7.4). Catalysed by 4-hydroxy-3-methylbut-2-en-1-yl diphosphate reductase: CYJ47_08135.
- 2,3-Dihydroxybenzoate <=> Enterochelin. 6 ATP + 3 2,3-Dihydroxybenzoate + 3 L-Serine <=> Enterochelin + 6 AMP + 6 Diphosphate (R07644, EC 6.3.2.14). Catalysed by enterobactin synthetase component D / holo-[acyl-carrier protein] synthase: CYJ47_04820.
- (S)-2-Acetolactate <=> (R)-Acetoin. (S)-2-Acetolactate <=> (R)-Acetoin + CO2 (R02948, EC 4.1.1.5). Catalysed by acetolactate decarboxylase: budA (CYJ47_09495).
- L-Valine <=> 3-Methyl-2-oxobutanoic acid. L-Valine + Pyruvate <=> 3-Methyl-2-oxobutanoic acid + L-Alanine (R01215, EC 2.6.1.66). Catalysed by alanine-synthesizing transaminase: CYJ47_00605.
- 2-Oxoglutarate <=> Succinyl-CoA. 2-Oxoglutarate + CoA + NAD+ <=> Succinyl-CoA + CO2 + NADH + H+ (R08549, EC 1.2.1.105). Catalysed by dihydrolipoyl dehydrogenase: lpdA; multifunctional 2-oxoglutarate metabolism enzyme: CYJ47_07890.
- L-Glutamate <=> L-Glutamyl 5-phosphate. ATP + L-Glutamate <=> ADP + L-Glutamyl 5-phosphate (R00239, EC 2.7.2.11). Catalysed by glutamate 5-kinase: proB (CYJ47_03225).
- Uroporphyrinogen I <=> Coproporphyrinogen I. Uroporphyrinogen I <=> Coproporphyrinogen I + 4 CO2 (R04972, EC 4.1.1.37). Catalysed by uroporphyrinogen decarboxylase: hemE.
- Coproporphyrinogen III <=> Coproporphyrin III. Coproporphyrinogen III + 3 Oxygen <=> Coproporphyrin III + 3 Hydrogen peroxide (R04178, EC 1.3.3.15). Catalysed by protoporphyrinogen/coproporphyrinogen III oxidase: CYJ47_10615.
- Protoporphyrin <=> Magnesium protoporphyrin. ATP + Protoporphyrin + Magnesium cation + H2O <=> ADP + Orthophosphate + Magnesium protoporphyrin + 2 H+ (R03877, EC 6.6.1.1). Catalysed by magnesium chelatase subunit I: CYJ47_04730.
- Heme <=> Heme O. Heme + H2O + trans,trans-Farnesyl diphosphate <=> Heme O + Diphosphate (R07411, EC 2.5.1.141). Catalysed by heme o synthase: CYJ47_05780.
- Heme O <=> Heme A. Heme O + H2O + 2 Acceptor <=> Heme A + 2 Reduced acceptor (R07412, EC 1.17.99.9). Catalysed by heme a synthase: CYJ47_05795.
- 3-Phospho-D-glycerate <=> 3-Phospho-D-glyceroyl phosphate. ATP + 3-Phospho-D-glycerate <=> ADP + 3-Phospho-D-glyceroyl phosphate (R01512, EC 2.7.2.3). Catalysed by phosphoglycerate kinase: CYJ47_05715.
- 3-Phospho-D-glycerate <=> 3-Phosphonooxypyruvate. 3-Phospho-D-glycerate + NAD+ <=> 3-Phosphonooxypyruvate + NADH + H+ (R01513, EC 1.1.1.95). Catalysed by D-3-phosphoglycerate dehydrogenase / 2-oxoglutarate reductase: serA (CYJ47_07225).
- L-Serine <=> Pyruvate. L-Serine <=> Pyruvate + Ammonia (R00220, EC 4.3.1.17, 4.3.1.19). Catalysed by L-serine dehydratase: CYJ47_05470; threonine dehydratase: ilvA (CYJ47_04320).
- L-Serine <=> O-Phospho-L-serine. O-Phospho-L-serine + H2O <=> L-Serine + Orthophosphate (R00582, EC 3.1.3.3). Catalysed by phosphoserine phosphatase: serB (CYJ47_02520).
- O-Phospho-L-serine <=> 3-Phosphonooxypyruvate. O-Phospho-L-serine + 2-Oxoglutarate <=> 3-Phosphonooxypyruvate + L-Glutamate (R04173, EC 2.6.1.52). Catalysed by phosphoserine aminotransferase: serC (CYJ47_08715).
- L-Cystathionine <=> L-Homocysteine. L-Cystathionine + H2O <=> L-Homocysteine + Ammonia + Pyruvate (R01286, EC 4.4.1.13). Catalysed by cysteine-S-conjugate beta-lyase: CYJ47_03400.
- 2-(2'-Methylthio)ethylmalic acid <=> 3-(2'-Methylthio)ethylmalic acid (R08620, EC 4.2.1.170). Catalysed by 3-isopropylmalate/(R)-2-methylmalate dehydratase large subunit: leuC.
- 2-Oxo-5-methylthiopentanoic acid <=> Homomethionine. 2-Oxo-5-methylthiopentanoic acid + L-Amino acid <=> Homomethionine + 2-Oxo acid (R08622, EC 2.6.1.-). Catalysed by branched-chain amino acid aminotransferase: CYJ47_03955.
- L-Homocysteine <=> L-Methionine. 5-Methyltetrahydropteroyltri-L-glutamate + L-Homocysteine <=> Tetrahydropteroyltri-L-glutamate + L-Methionine (R04405, EC 2.1.1.14). Catalysed by 5-methyltetrahydropteroyltriglutamate--homocysteine methyltransferase: CYJ47_04285, metE (CYJ47_09525).
- D-Glycerate <=> 2-Phospho-D-glycerate. D-Glycerate + ATP <=> 2-Phospho-D-glycerate + ADP (R08572, EC 2.7.1.165). Catalysed by glycerate 2-kinase: CYJ47_04490.
- 2-Phospho-D-glycerate <=> Phosphoenolpyruvate. 2-Phospho-D-glycerate <=> Phosphoenolpyruvate + H2O (R00658, EC 4.2.1.11). Catalysed by enolase 1/2/3: eno (CYJ47_08285).
- 2-Phospho-D-glycerate <=> 3-Phospho-D-glycerate (R01518, EC 5.4.2.11). Catalysed by 2,3-bisphosphoglycerate-dependent phosphoglycerate mutase: CYJ47_10710.
- Ammonia <=> Carbamoyl phosphate. ATP + Ammonia + HCO3- <=> ADP + Carbamoyl phosphate + H2O (R00150, EC 2.7.2.2). Catalysed by carbamate kinase: arcC (CYJ47_12395).
- Ammonia <=> L-Glutamine. L-Glutamine + H2O <=> L-Glutamate + Ammonia (R00256, EC 6.3.5.5). Catalysed by carbamoyl-phosphate synthase large subunit: carB; carbamoyl-phosphate synthase small subunit: carA.
- L-Proline <=> (S)-1-Pyrroline-5-carboxylate. L-Proline + NAD+ <=> (S)-1-Pyrroline-5-carboxylate + NADH + H+ (R01248, EC 1.5.1.2). Catalysed by pyrroline-5-carboxylate reductase: proC (CYJ47_10680).
- L-Proline <=> (S)-1-Pyrroline-5-carboxylate. L-Proline + NADP+ <=> (S)-1-Pyrroline-5-carboxylate + NADPH + H+ (R01251, EC 1.5.1.2). Catalysed by pyrroline-5-carboxylate reductase: proC.
- ATP + Glycerol <=> ADP + sn-Glycerol 3-phosphate (R00847, EC 2.7.1.30). Catalysed by glycerol kinase: glpK (CYJ47_03335).
- Links sn-Glycerol 3-phosphate and Glycerol. sn-Glycerol 3-phosphate + H2O <=> Glycerol + Orthophosphate (R00841, EC 3.1.3.21). Catalysed by glycerol-1-phosphatase: CYJ47_06755.
- Phosphatidate <=> CDP-diacylglycerol. CTP + Phosphatidate <=> Diphosphate + CDP-diacylglycerol (R01799, EC 2.7.7.41). Catalysed by phosphatidate cytidylyltransferase: CYJ47_04655.
- Phosphatidate <=> 1-Acyl-sn-glycerol 3-phosphate. Phosphatidate + CoA <=> 1-Acyl-sn-glycerol 3-phosphate + Acyl-CoA (R02241, EC 2.3.1.51). Catalysed by 1-acyl-sn-glycerol-3-phosphate acyltransferase: CYJ47_04045.
- 1,2-Diacyl-sn-glycerol <=> Phosphatidate. ATP + 1,2-Diacyl-sn-glycerol <=> ADP + Phosphatidate (R02240, EC 2.7.1.107). Catalysed by diacylglycerol kinase (ATP): CYJ47_06880.
- Links Triacylglycerol and 1,2-Diacyl-sn-glycerol. Triacylglycerol + CoA <=> 1,2-Diacyl-sn-glycerol + Acyl-CoA (R02251, EC 2.3.1.20). Catalysed by diacylglycerol O-acyltransferase / trehalose O-mycolyltransferase / mycolyltransferase Ag85: CYJ47_00285.
- ADP <=> ATP. ATP + NDP <=> ADP + Nucleoside triphosphate (R00331, EC 2.7.4.6). Catalysed by nucleoside-diphosphate kinase: ndk (CYJ47_03185).
- L-Glutamate 5-semialdehyde <=> L-Glutamyl 5-phosphate. L-Glutamate 5-semialdehyde + Orthophosphate + NADP+ <=> L-Glutamyl 5-phosphate + NADPH + H+ (R03313, EC 1.2.1.41). Catalysed by glutamate-5-semialdehyde dehydrogenase: CYJ47_03230.
- sn-Glycerol 3-phosphate <=> Glycerone phosphate. sn-Glycerol 3-phosphate + NAD+ <=> Glycerone phosphate + NADH + H+ (R00842, EC 1.1.1.94). Catalysed by glycerol-3-phosphate dehydrogenase (NAD(P)+): CYJ47_07065.
- sn-Glycerol 3-phosphate <=> Glycerone phosphate. sn-Glycerol 3-phosphate + NADP+ <=> Glycerone phosphate + NADPH + H+ (R00844, EC 1.1.1.94). Catalysed by glycerol-3-phosphate dehydrogenase (NAD(P)+): CYJ47_07065.
- sn-Glycerol 3-phosphate <=> Glycerone phosphate. sn-Glycerol 3-phosphate + FAD <=> Glycerone phosphate + FADH2 (R00848, EC 1.1.5.3). Catalysed by glycerol-3-phosphate dehydrogenase: CYJ47_03345.
- D-Ribulose 5-phosphate <=> D-Xylulose 5-phosphate (R01529, EC 5.1.3.1). Catalysed by ribulose-phosphate 3-epimerase: rpe (CYJ47_05655).
- 2-Polyprenyl-6-methoxy-1,4-benzoquinone <=> 2-Polyprenyl-3-methyl-6-methoxy-1,4-benzoquinone. 2-Polyprenyl-6-methoxy-1,4-benzoquinone + S-Adenosyl-L-methionine <=> 2-Polyprenyl-3-methyl-6-methoxy-1,4-benzoquinone + S-Adenosyl-L-homocysteine (R08774). Catalysed by demethylmenaquinone methyltransferase / 2-methoxy-6-polyprenyl-1,4-benzoquinol methylase: CYJ47_10495.
- D-Fructose 6-phosphate <=> D-Fructose 1,6-bisphosphate. ATP + D-Fructose 6-phosphate <=> ADP + D-Fructose 1,6-bisphosphate (R00756, EC 2.7.1.11). Catalysed by ATP-dependent phosphofructokinase / diphosphate-dependent phosphofructokinase: CYJ47_07355.
- D-Fructose 1,6-bisphosphate <=> Glycerone phosphate + D-Glyceraldehyde 3-phosphate (R01068, EC 4.1.2.13). Catalysed by fructose-bisphosphate aldolase, class II: fbaA (CYJ47_00780).
- D-Glyceraldehyde 3-phosphate <=> Glycerone phosphate (R01015, EC 5.3.1.1). Catalysed by triosephosphate isomerase (TIM): tpiA (CYJ47_05720).
- D-Glyceraldehyde 3-phosphate <=> 3-Phospho-D-glyceroyl phosphate. D-Glyceraldehyde 3-phosphate + Orthophosphate + NAD+ <=> 3-Phospho-D-glyceroyl phosphate + NADH + H+ (R01061, EC 1.2.1.12). Catalysed by glyceraldehyde 3-phosphate dehydrogenase (phosphorylating): gap (CYJ47_05710).
- D-Glyceraldehyde 3-phosphate + D-Fructose 6-phosphate <=> D-Erythrose 4-phosphate + D-Xylulose 5-phosphate. D-Fructose 6-phosphate + D-Glyceraldehyde 3-phosphate <=> D-Erythrose 4-phosphate + D-Xylulose 5-phosphate (R01067, EC 2.2.1.1). Catalysed by transketolase: tkt (CYJ47_05775).
- D-Glyceraldehyde 3-phosphate + Sedoheptulose 7-phosphate <=> D-Xylulose 5-phosphate + D-Ribose 5-phosphate. Sedoheptulose 7-phosphate + D-Glyceraldehyde 3-phosphate <=> D-Ribose 5-phosphate + D-Xylulose 5-phosphate (R01641, EC 2.2.1.1). Catalysed by transketolase: tkt.
- D-Ribose 5-phosphate <=> 5-Phospho-alpha-D-ribose 1-diphosphate. ATP + D-Ribose 5-phosphate <=> AMP + 5-Phospho-alpha-D-ribose 1-diphosphate (R01049, EC 2.7.6.1). Catalysed by ribose-phosphate pyrophosphokinase: CYJ47_08330.
- D-Ribose 5-phosphate <=> D-Ribulose 5-phosphate (R01056, EC 5.3.1.6). Catalysed by ribose 5-phosphate isomerase B: CYJ47_03065.
- D-Glyceraldehyde 3-phosphate + Sedoheptulose 7-phosphate <=> D-Erythrose 4-phosphate + D-Fructose 6-phosphate. Sedoheptulose 7-phosphate + D-Glyceraldehyde 3-phosphate <=> D-Erythrose 4-phosphate + D-Fructose 6-phosphate (R08575, EC 2.2.1.2). Catalysed by transaldolase: tal (CYJ47_05770).
- D-Fructose 6-phosphate <=> D-Fructose 1,6-bisphosphate. D-Fructose 1,6-bisphosphate + H2O <=> D-Fructose 6-phosphate + Orthophosphate (R00762, EC 3.1.3.11). Catalysed by fructose-1,6-bisphosphatase II: glpX (CYJ47_08155).
- D-Fructose 6-phosphate <=> D-Fructose 1,6-bisphosphate. Diphosphate + D-Fructose 6-phosphate <=> Orthophosphate + D-Fructose 1,6-bisphosphate (R00764, EC 2.7.1.90). Catalysed by ATP-dependent phosphofructokinase / diphosphate-dependent phosphofructokinase: CYJ47_07355.
- 2-Oxoadipate <=> Glutaryl-CoA. 2-Oxoadipate + CoA + NAD+ <=> Glutaryl-CoA + CO2 + NADH + H+ (R01933, EC 1.2.1.-). Catalysed by dihydrolipoyl dehydrogenase: lpdA.
- Indole <=> L-Tryptophan. L-Serine + Indole <=> L-Tryptophan + H2O (R00674, EC 4.2.1.20). Catalysed by tryptophan synthase alpha chain: trpA; tryptophan synthase beta chain: trpB.
- Propanoyl-CoA <=> (S)-Methylmalonyl-CoA. ATP + Propanoyl-CoA + HCO3- <=> ADP + Orthophosphate + (S)-Methylmalonyl-CoA (R01859, EC 6.4.1.3). Catalysed by acetyl-CoA/propionyl-CoA/long-chain acyl-CoA carboxylase, biotin carboxylase, biotin carboxyl carrier protein: CYJ47_09420; propionyl-CoA/long-chain acyl-CoA carboxylase carboxyl transferase subunit: CYJ47_09385.
- Prephenate <=> 3-(4-Hydroxyphenyl)pyruvate. Prephenate + NAD+ <=> 3-(4-Hydroxyphenyl)pyruvate + CO2 + NADH + H+ (R01728, EC 1.3.1.12). Catalysed by prephenate dehydrogenase: CYJ47_11520.
- Isocitrate <=> Oxalosuccinate. Isocitrate + NADP+ <=> Oxalosuccinate + NADPH + H+ (R01899, EC 1.1.1.42). Catalysed by isocitrate dehydrogenase: CYJ47_09505.
- Oxalosuccinate <=> 2-Oxoglutarate. Oxalosuccinate <=> 2-Oxoglutarate + CO2 (R00268, EC 1.1.1.42). Catalysed by isocitrate dehydrogenase: CYJ47_09505.
- (S)-Malate <=> Oxaloacetate. (S)-Malate + Quinone <=> Oxaloacetate + Hydroquinone (R00361, EC 1.1.5.4). Catalysed by malate dehydrogenase (quinone): mqo (CYJ47_04725).
- (S)-Malate <=> Fumarate. (S)-Malate <=> Fumarate + H2O (R01082, EC 4.2.1.2). Catalysed by fumarate hydratase, class II: CYJ47_08160.
- D-Glucose 1-phosphate <=> alpha-D-Glucose 6-phosphate (R00959, EC 5.4.2.2). Catalysed by phosphoglucomutase: pgm (CYJ47_01850).
- alpha-D-Glucose 6-phosphate <=> beta-D-Glucose 6-phosphate (R02739, EC 5.1.3.15, 5.3.1.9). Catalysed by glucose-6-phosphate 1-epimerase: CYJ47_11855; glucose-6-phosphate isomerase: pgi (CYJ47_08620).
- beta-D-Glucose 6-phosphate <=> D-Glucono-1,5-lactone 6-phosphate. beta-D-Glucose 6-phosphate + NADP+ <=> D-Glucono-1,5-lactone 6-phosphate + NADPH + H+ (R02736, EC 1.1.1.363, 1.1.1.49). Catalysed by glucose-6-phosphate 1-dehydrogenase: zwf (CYJ47_05765).
- D-Glucono-1,5-lactone 6-phosphate <=> 6-Phospho-D-gluconate. D-Glucono-1,5-lactone 6-phosphate + H2O <=> 6-Phospho-D-gluconate (R02035, EC 3.1.1.31). Catalysed by 6-phosphogluconolactonase: pgl (CYJ47_05755).
- 6-Phospho-D-gluconate <=> D-Ribulose 5-phosphate. 6-Phospho-D-gluconate + NADP+ <=> D-Ribulose 5-phosphate + CO2 + NADPH + H+ (R01528, EC 1.1.1.44). Catalysed by 6-phosphogluconate dehydrogenase: gndA (CYJ47_06295).
- 6-Phospho-D-gluconate <=> D-Ribulose 5-phosphate. 6-Phospho-D-gluconate + NAD+ <=> D-Ribulose 5-phosphate + CO2 + NADH + H+ (R10221, EC 1.1.1.343). Catalysed by 6-phosphogluconate dehydrogenase: gndA.
- beta-D-Glucose 6-phosphate <=> D-Glucono-1,5-lactone 6-phosphate. beta-D-Glucose 6-phosphate + NAD+ <=> D-Glucono-1,5-lactone 6-phosphate + NADH + H+ (R10907, EC 1.1.1.363). Catalysed by glucose-6-phosphate 1-dehydrogenase: zwf.
- alpha-D-Glucose 6-phosphate <=> beta-D-Fructose 6-phosphate (R02740, EC 5.3.1.9). Catalysed by glucose-6-phosphate isomerase: pgi.
- alpha-D-Glucose 6-phosphate <=> D-Fructose 6-phosphate (R13199, EC 5.3.1.9). Catalysed by glucose-6-phosphate isomerase: pgi.
- D-Glucose 1-phosphate <=> D-Glucose 6-phosphate (R08639, EC 5.4.2.2). Catalysed by phosphoglucomutase: pgm.
- D-Glucose 6-phosphate <=> D-Glucose. ATP + D-Glucose <=> ADP + D-Glucose 6-phosphate (R00299, EC 2.7.1.2). Catalysed by glucokinase: CYJ47_02770, CYJ47_04040.
- D-Gluconic acid <=> 6-Phospho-D-gluconate. ATP + D-Gluconic acid <=> ADP + 6-Phospho-D-gluconate (R01737, EC 2.7.1.12). Catalysed by gluconokinase: CYJ47_02435, CYJ47_02650; gluconokinase: CYJ47_09940.
- D-Glucose 6-phosphate <=> D-Fructose 6-phosphate (R00771, EC 5.3.1.9). Catalysed by glucose-6-phosphate isomerase: pgi.
- 1D-myo-Inositol 3-phosphate <=> myo-Inositol. 1D-myo-Inositol 3-phosphate + H2O <=> myo-Inositol + Orthophosphate (R01187, EC 3.1.3.25). Catalysed by myo-inositol-1(or 4)-monophosphatase: CYJ47_04435, CYJ47_05235.
- Starch <=> D-Glucose 1-phosphate. Starch + Orthophosphate <=> Amylose + D-Glucose 1-phosphate (R02111, EC 2.4.1.1). Catalysed by 4-alpha-glucanotransferase: malQ (CYJ47_03470).
- Starch <=> Maltose + Dextrin. Starch <=> Dextrin + Maltose (R02112, EC 3.2.1.1). Catalysed by maltose alpha-D-glucosyltransferase / alpha-amylase: treS (CYJ47_03445).
- Maltodextrin <=> Maltose. Maltodextrin + H2O <=> Maltose (R11262, EC 3.2.1.1). Catalysed by maltose alpha-D-glucosyltransferase / alpha-amylase: treS.
- L-Homoserine <=> O-Succinyl-L-homoserine. Succinyl-CoA + L-Homoserine <=> CoA + O-Succinyl-L-homoserine (R01777, EC 2.3.1.46). Catalysed by homoserine O-acetyltransferase/O-succinyltransferase: CYJ47_09535.
- Succinate <=> Fumarate. Quinone + Succinate <=> Hydroquinone + Fumarate (R02164, EC 1.3.5.1). Catalysed by succinate dehydrogenase flavoprotein subunit: CYJ47_10780; succinate dehydrogenase iron-sulfur subunit: CYJ47_10775; succinate dehydrogenase cytochrome b subunit: CYJ47_10785.
- Succinate <=> Succinyl-CoA. Succinyl-CoA + Acetate <=> Acetyl-CoA + Succinate (R10343, EC 2.8.3.18). Catalysed by succinyl-CoA:acetate CoA-transferase: CYJ47_01605.
- L-Threonine <=> 2-Oxobutanoate. L-Threonine <=> 2-Oxobutanoate + Ammonia (R00996, EC 4.3.1.19). Catalysed by threonine dehydratase: ilvA.
- Fe-coproporphyrin III <=> Coproporphyrin III. Fe-coproporphyrin III + 2 H+ <=> Coproporphyrin III + Fe2+ (R11329, EC 4.99.1.9). Catalysed by protoporphyrin/coproporphyrin ferrochelatase: CYJ47_05950.
- Aminofructose 6-phosphate <=> Iminoerythrose 4-phosphate. Aminofructose 6-phosphate + D-Ribose 5-phosphate <=> Iminoerythrose 4-phosphate + Sedoheptulose 7-phosphate (R06590, EC 2.2.1.1). Catalysed by transketolase: tkt.
- AMP <=> ADP. ATP + AMP <=> 2 ADP (R00127, EC 2.7.4.3). Catalysed by adenylate kinase: CYJ47_10150.
- IMP <=> 1-(5'-Phosphoribosyl)-5-formamido-4-imidazolecarboxamide. IMP + H2O <=> 1-(5'-Phosphoribosyl)-5-formamido-4-imidazolecarboxamide (R01127, EC 3.5.4.10). Catalysed by phosphoribosylaminoimidazolecarboxamide formyltransferase / IMP cyclohydrolase: purH (CYJ47_08560).
- IMP <=> Xanthosine 5'-phosphate. IMP + NAD+ + H2O <=> Xanthosine 5'-phosphate + NADH + H+ (R01130, EC 1.1.1.205). Catalysed by IMP dehydrogenase: CYJ47_09865, guaB (CYJ47_09870).
- Xanthosine 5'-phosphate <=> Xanthine. Xanthosine 5'-phosphate + Diphosphate <=> Xanthine + 5-Phospho-alpha-D-ribose 1-diphosphate (R02142, EC 2.4.2.8). Catalysed by hypoxanthine phosphoribosyltransferase: hpt (CYJ47_01025).
- Xanthosine 5'-phosphate <=> Xanthosine. Xanthosine 5'-phosphate + H2O <=> Xanthosine + Orthophosphate (R02719, EC 3.1.3.5). Catalysed by 5'-nucleotidase: CYJ47_09410.
- Xanthosine <=> Xanthine. Xanthosine + H2O <=> Xanthine + D-Ribose (R02143, EC 3.2.2.1). Catalysed by purine nucleosidase: CYJ47_01110.
- Xanthosine <=> Xanthine. Xanthosine + Orthophosphate <=> Xanthine + alpha-D-Ribose 1-phosphate (R02297, EC 2.4.2.1). Catalysed by purine-nucleoside phosphorylase: deoD (CYJ47_11995).
- L-Asparagine <=> L-Aspartate. L-Asparagine + H2O <=> L-Aspartate + Ammonia (R00485, EC 3.5.1.1). Catalysed by L-asparaginase: CYJ47_04240.
- L-Asparagine <=> L-Aspartate. ATP + L-Aspartate + L-Glutamine + H2O <=> AMP + Diphosphate + L-Asparagine + L-Glutamate (R00578, EC 6.3.5.4). Catalysed by asparagine synthase (glutamine-hydrolysing): asnB (CYJ47_03990).
- (S)-Lactate <=> Pyruvate. (S)-Lactate + NAD+ <=> Pyruvate + NADH + H+ (R00703, EC 1.1.1.27). Catalysed by L-lactate dehydrogenase: CYJ47_01130, CYJ47_10725.
- 5-Phosphoribosylamine <=> 5-Phospho-alpha-D-ribose 1-diphosphate. 5-Phosphoribosylamine + Diphosphate + L-Glutamate <=> L-Glutamine + 5-Phospho-alpha-D-ribose 1-diphosphate + H2O (R01072, EC 2.4.2.14). Catalysed by amidophosphoribosyltransferase: purF (CYJ47_01535).
- L-Leucine <=> 4-Methyl-2-oxopentanoate. L-Leucine + 2-Oxoglutarate <=> 4-Methyl-2-oxopentanoate + L-Glutamate (R01090, EC 2.6.1.42). Catalysed by branched-chain amino acid aminotransferase: CYJ47_03955.
- alpha-D-Glucose <=> beta-D-Glucose (R01602, EC 5.1.3.3). Catalysed by aldose 1-epimerase: CYJ47_06800.
- beta-D-Glucose <=> beta-D-Glucose 6-phosphate. ATP + beta-D-Glucose <=> ADP + beta-D-Glucose 6-phosphate (R01600, EC 2.7.1.2). Catalysed by glucokinase: CYJ47_02770, CYJ47_04040.
- beta-D-Glucose <=> beta-D-Glucose 6-phosphate. Polyphosphate + beta-D-Glucose <=> Polyphosphate + beta-D-Glucose 6-phosphate (R02187, EC 2.7.1.63). Catalysed by polyphosphate glucokinase: CYJ47_05230.
- Apo-[acyl-carrier protein] <=> Acyl-carrier protein. CoA + Apo-[acyl-carrier protein] <=> Adenosine 3',5'-bisphosphate + Acyl-carrier protein (R01625, EC 2.7.8.7). Catalysed by holo-[acyl-carrier protein] synthase: CYJ47_07460; enterobactin synthetase component D / holo-[acyl-carrier protein] synthase: CYJ47_04820.
- alpha-D-Glucose <=> alpha-D-Glucose 6-phosphate. ATP + alpha-D-Glucose <=> ADP + alpha-D-Glucose 6-phosphate (R01786, EC 2.7.1.2). Catalysed by glucokinase: CYJ47_02770, CYJ47_04040.
- alpha-D-Glucose <=> alpha-D-Glucose 6-phosphate. Polyphosphate + alpha-D-Glucose <=> Polyphosphate + alpha-D-Glucose 6-phosphate (R02189, EC 2.7.1.63). Catalysed by polyphosphate glucokinase: CYJ47_05230.
- Bilirubin beta-diglucuronide <=> D-Urobilinogen. Bilirubin beta-diglucuronide + 2 H2O + 3 Reduced acceptor <=> D-Urobilinogen + 2 D-Glucuronate + 3 Acceptor (R04979, EC 3.2.1.31). Catalysed by beta-glucuronidase: uidA (CYJ47_02680).
- Prunasin <=> Mandelonitrile. Prunasin + H2O <=> Mandelonitrile + D-Glucose (R02558, EC 3.2.1.21). Catalysed by beta-glucosidase: CYJ47_00205, CYJ47_10860.
- Prunasin <=> Amygdalin. Prunasin + D-Glucose <=> Amygdalin + H2O (R02985, EC 3.2.1.21). Catalysed by beta-glucosidase: CYJ47_00205, CYJ47_10860.
- 5-Phosphoribosylamine <=> 5'-Phosphoribosylglycinamide. ATP + 5-Phosphoribosylamine + Glycine <=> ADP + Orthophosphate + 5'-Phosphoribosylglycinamide (R04144, EC 6.3.4.13). Catalysed by phosphoribosylamine---glycine ligase: purD (CYJ47_01430).
- 5'-Phosphoribosylglycinamide <=> 5'-Phosphoribosyl-N-formylglycinamide. 10-Formyltetrahydrofolate + 5'-Phosphoribosylglycinamide <=> Tetrahydrofolate + 5'-Phosphoribosyl-N-formylglycinamide (R04325, EC 2.1.2.2). Catalysed by phosphoribosylglycinamide formyltransferase 1: purN (CYJ47_08565).
- 5'-Phosphoribosyl-N-formylglycinamide <=> 2-(Formamido)-N1-(5'-phosphoribosyl)acetamidine. ATP + 5'-Phosphoribosyl-N-formylglycinamide + L-Glutamine + H2O <=> ADP + Orthophosphate + 2-(Formamido)-N1-(5'-phosphoribosyl)acetamidine + L-Glutamate (R04463, EC 6.3.5.3). Catalysed by phosphoribosylformylglycinamidine synthase: CYJ47_07455.
- 2-(Formamido)-N1-(5'-phosphoribosyl)acetamidine <=> Aminoimidazole ribotide. ATP + 2-(Formamido)-N1-(5'-phosphoribosyl)acetamidine <=> ADP + Orthophosphate + Aminoimidazole ribotide (R04208, EC 6.3.3.1). Catalysed by phosphoribosylformylglycinamidine cyclo-ligase: purM (CYJ47_01540).
- Aminoimidazole ribotide <=> 5-Carboxyamino-1-(5-phospho-D-ribosyl)imidazole. ATP + Aminoimidazole ribotide + HCO3- <=> ADP + Orthophosphate + 5-Carboxyamino-1-(5-phospho-D-ribosyl)imidazole (R07404, EC 6.3.4.18). Catalysed by 5-(carboxyamino)imidazole ribonucleotide synthase: CYJ47_09370.
- 5-Carboxyamino-1-(5-phospho-D-ribosyl)imidazole <=> 1-(5-Phospho-D-ribosyl)-5-amino-4-imidazolecarboxylate (R07405, EC 5.4.99.18). Catalysed by 5-(carboxyamino)imidazole ribonucleotide mutase: purE (CYJ47_09365).
- 1-(5-Phospho-D-ribosyl)-5-amino-4-imidazolecarboxylate <=> 1-(5'-Phosphoribosyl)-5-amino-4-(N-succinocarboxamide)-imidazole. ATP + 1-(5-Phospho-D-ribosyl)-5-amino-4-imidazolecarboxylate + L-Aspartate <=> ADP + Orthophosphate + 1-(5'-Phosphoribosyl)-5-amino-4-(N-succinocarboxamide)-imidazole (R04591, EC 6.3.2.6). Catalysed by phosphoribosylaminoimidazole-succinocarboxamide synthase: CYJ47_01450.
- 1-(5'-Phosphoribosyl)-5-amino-4-(N-succinocarboxamide)-imidazole <=> 1-(5'-Phosphoribosyl)-5-amino-4-imidazolecarboxamide. 1-(5'-Phosphoribosyl)-5-amino-4-(N-succinocarboxamide)-imidazole <=> Fumarate + 1-(5'-Phosphoribosyl)-5-amino-4-imidazolecarboxamide (R04559, EC 4.3.2.2). Catalysed by adenylosuccinate lyase: purB (CYJ47_01435).
- 1-(5'-Phosphoribosyl)-5-amino-4-imidazolecarboxamide <=> 1-(5'-Phosphoribosyl)-5-formamido-4-imidazolecarboxamide. 10-Formyltetrahydrofolate + 1-(5'-Phosphoribosyl)-5-amino-4-imidazolecarboxamide <=> Tetrahydrofolate + 1-(5'-Phosphoribosyl)-5-formamido-4-imidazolecarboxamide (R04560, EC 2.1.2.3). Catalysed by phosphoribosylaminoimidazolecarboxamide formyltransferase / IMP cyclohydrolase: purH.
- 5'-Phosphoribosylglycinamide <=> 5'-Phosphoribosyl-N-formylglycinamide. Formate + ATP + 5'-Phosphoribosylglycinamide <=> ADP + Orthophosphate + 5'-Phosphoribosyl-N-formylglycinamide (R06974, EC 6.3.1.21). Catalysed by phosphoribosylglycinamide formyltransferase 2: CYJ47_00810.
- 2-Octaprenyl-6-methoxy-1,4-benzoquinone <=> 2-Octaprenyl-3-methyl-6-methoxy-1,4-benzoquinone. 2-Octaprenyl-6-methoxy-1,4-benzoquinone + S-Adenosyl-L-methionine <=> 2-Octaprenyl-3-methyl-6-methoxy-1,4-benzoquinone + S-Adenosyl-L-homocysteine (R04990). Catalysed by demethylmenaquinone methyltransferase / 2-methoxy-6-polyprenyl-1,4-benzoquinol methylase: CYJ47_10495.
- Very-long-chain acyl-CoA <=> Very-long-chain alpha-carboxyacyl-CoA. ATP + Very-long-chain acyl-CoA + HCO3- <=> ADP + Orthophosphate + Very-long-chain alpha-carboxyacyl-CoA (R13256, EC 6.4.1.-). Catalysed by acetyl-CoA/propionyl-CoA/long-chain acyl-CoA carboxylase, biotin carboxylase, biotin carboxyl carrier protein: CYJ47_09420; long-chain acyl-CoA carboxylase carboxyl transferase subunit: CYJ47_00315; propionyl-CoA/long-chain acyl-CoA carboxylase carboxyl transferase subunit: CYJ47_09385.
- Meromycolic acid <=> Meromycoloyl-[acp Pks13]. ATP + Meromycolic acid + Acyl-carrier protein <=> AMP + Diphosphate + Meromycoloyl-[acp Pks13] (R13274, EC 6.2.1.-). Catalysed by fatty acyl-AMP ligase FadD32: CYJ47_00305.
- Trehalose mycolic-beta-ketoester <=> Trehalose monomycolate. Trehalose monomycolate + NADP+ <=> Trehalose mycolic-beta-ketoester + NADPH + H+ (R13276). Catalysed by mycolic acid reductase: cmrA (CYJ47_02755).
- Trehalose monomycolate <=> Trehalose dimycolate + alpha,alpha-Trehalose. 2 Trehalose monomycolate <=> alpha,alpha-Trehalose + Trehalose dimycolate (R13277, EC 2.3.1.122). Catalysed by diacylglycerol O-acyltransferase / trehalose O-mycolyltransferase / mycolyltransferase Ag85: CYJ47_00285.
- Links Sinigrin and Sinigrin-6-phosphate. Sinigrin + Protein N(pi)-phospho-L-histidine <=> Sinigrin-6-phosphate + Protein histidine (R13791, EC 2.7.1.-). Catalysed by beta-glucoside PTS system EIICBA component: CYJ47_09585.
- UDP-glucose <=> D-Glucose 1-phosphate. UTP + D-Glucose 1-phosphate <=> Diphosphate + UDP-glucose (R00289, EC 2.7.7.9). Catalysed by UTP--glucose-1-phosphate uridylyltransferase: CYJ47_08475.
- D-Fructose <=> D-Fructose 6-phosphate. ATP + D-Fructose <=> ADP + D-Fructose 6-phosphate (R00760, EC 2.7.1.4). Catalysed by fructokinase: CYJ47_12125.
- Sucrose <=> D-Fructose. Sucrose + H2O <=> D-Fructose + D-Glucose (R00801, EC 3.2.1.26). Catalysed by beta-fructofuranosidase: CYJ47_00385, CYJ47_07965, CYJ47_12120.
- UDP-glucose <=> alpha,alpha'-Trehalose 6-phosphate. UDP-glucose + alpha-D-Glucose 6-phosphate <=> UDP + alpha,alpha'-Trehalose 6-phosphate (R02737, EC 2.4.1.15). Catalysed by trehalose 6-phosphate synthase: CYJ47_01370.
- alpha,alpha'-Trehalose 6-phosphate <=> alpha,alpha-Trehalose. alpha,alpha'-Trehalose 6-phosphate + H2O <=> alpha,alpha-Trehalose + Orthophosphate (R02778, EC 3.1.3.12). Catalysed by trehalose 6-phosphate phosphatase: otsB (CYJ47_01360).
- Links UDP-glucose and UDP-6-sulfoquinovose. UDP-glucose + Sulfite <=> UDP-6-sulfoquinovose + H2O (R05775, EC 3.13.1.1). Catalysed by UDP-sulfoquinovose synthase: CYJ47_06665.
- Enzyme N6-(dihydrolipoyl)lysine + NAD+ <=> Enzyme N6-(lipoyl)lysine + NADH + H+ (R07618, EC 1.8.1.4). Catalysed by dihydrolipoyl dehydrogenase: lpdA.
- Sinigrin-6-phosphate + H2O <=> Allyl isothiocyanate + Sulfate + D-Glucose 6-phosphate (R13792, EC 3.2.1.86). Catalysed by 6-phospho-beta-glucosidase: CYJ47_09580.

## Other genes on the map
- pks13 (CYJ47_00310): polyketide synthase Pks13 [K12437]

Name of this pathway: Biosynthesis of secondary metabolites - Corynebacterium pyruviciproducens
KEGG pathway cpyr01110

## Modules complete in this genome
- Valine/isoleucine biosynthesis, pyruvate => valine / 2-oxobutanoate => isoleucine (M00019)
- Cysteine biosynthesis, serine => cysteine (M00021)
- Shikimate pathway, phosphoenolpyruvate + erythrose-4P => chorismate (M00022)
- Tryptophan biosynthesis, chorismate => tryptophan (M00023)
- C10-C20 isoprenoid biosynthesis, bacteria (M00364)
- C10-C20 isoprenoid biosynthesis, archaea (M00365)
- Threonine biosynthesis, aspartate => homoserine => threonine (M00018)
- C5 isoprenoid biosynthesis, non-mevalonate pathway (M00096)
- Leucine biosynthesis, 2-oxoisovalerate => 2-oxoisocaproate (M00432)
- dTDP-L-Rha biosynthesis, Glc-1P => dTDP-L-Rha (M00793)

## Related pathways
- Glycolysis / Gluconeogenesis; Citrate cycle (TCA cycle); Pentose phosphate pathway; Ascorbate and aldarate metabolism; Ubiquinone and other terpenoid-quinone biosynthesis; Arginine biosynthesis; Purine metabolism; Alanine, aspartate and glutamate metabolism; Glycine, serine and threonine metabolism; Monobactam biosynthesis; Cysteine and methionine metabolism; Valine, leucine and isoleucine degradation; Valine, leucine and isoleucine biosynthesis; Lysine biosynthesis; Carbapenem biosynthesis; Histidine metabolism; Tryptophan metabolism; Phenylalanine, tyrosine and tryptophan biosynthesis; Novobiocin biosynthesis; Cyanoamino acid metabolism; Starch and sucrose metabolism; Streptomycin biosynthesis; Polyketide sugar unit biosynthesis; Acarbose and validamycin biosynthesis; Glycerophospholipid metabolism; Glyoxylate and dicarboxylate metabolism; Butanoate metabolism; Riboflavin metabolism; Pantothenate and CoA biosynthesis; Porphyrin metabolism; Terpenoid backbone biosynthesis; Carotenoid biosynthesis; Biosynthesis of various plant secondary metabolites
